One subsystem of Path2Models BMID000000142817, a genome-scale metabolic model of Helicobacter pylori Rif2: 2 reactions and 2 genes.
The model assigns no subsystems; reactions are grouped by the KEGG pathway of their KEGG reaction, so a group may be only a fragment of its pathway. Arrows are two-way because the pipeline did not curate directions.

1. O3-acetyl-L-serine:hydrogen-sulfide 2-amino-2-carboxyethyltransferase, EC 2.5.1.47, 2.5.1.49, 2.5.1.65, 4.2.99.8
   acetate + L-cysteine zwitterion <-> O-acetyl-L-serine zwitterion + hydrogen sulfide  (intracellular)
   Genes: C730_00525

2. acetyl-CoA:L-serine O-acetyltransferase, EC 2.3.1.30
   CoA + O-acetyl-L-serine zwitterion <-> acetyl-CoA(4-) + L-serine  (intracellular)
   Genes: C730_06270

Genes: C730_00525, C730_06270

Subsystem: Sulfur metabolism